pyruvate fermentation to acetoin III in an organism or community that the file does not name
Subsystem of GCA_001314995.1 (dienerlab/2026_strain_course), a genome-scale metabolic model of an organism or community that the file does not name. It holds 3 reactions and 2 genes.

reaction | equation | compartment | EC | gene rule | PMID
pyruvate:thiamin diphosphate acetaldehydetransferase (decarboxylating) | Pyruvate + H+ + TPP → CO2 + 2-Hydroxyethyl-ThPP | cytosol | 2.2.1.6 | CP012938_1_1851 or CP012938_1_2086 | -
4-Methyl-2-oxopentanoate decarboxylase | H+ + 4MOP → CO2 + 3-Methylbutanal | cytosol | 4.1.1.72 | - | -
pyruvate decarboxylase (acetoin-forming) | Pyruvate + H+ + Acetaldehyde → CO2 + ACTN | cytosol | - | CP012938_1_1851 | -

Genes: CP012938_1_1851, CP012938_1_2086